Skeletal Muscle ['T1(81461)'] (ACabbia/tissueModels-distance): Pyrimidine metabolism
Organism: an organism or community that the file does not name
3 reactions and 3 genes.
The model file names no subsystems; reactions are grouped by the subsystem or pathway that their identifiers have in BiGG, VMH, KEGG or MetaCyc, so a group may be only a fragment of its pathway.

- ATP(4-) + CMP(2-) <-> ADP(3-) + CDP(3-) in the nucleus. cytidylate kinase (CMP),nuclear (EC 2.7.4.14, 2.7.4.25), encoded by HGNC:18170.
- dUTP + H2O -> dUMP(2-) + H+ + diphosphate(3-) in the mitochondrion. dUTP diphosphatase (EC 3.6.1.-, 3.6.1.23, 3.6.1.9), encoded by HGNC:3078 or HGNC:6176.
- dUTP + H2O -> dUMP(2-) + H+ + diphosphate(3-) in the nucleus. dUTP diphosphatase, nuclear (EC 3.6.1.-, 3.6.1.23, 3.6.1.9), encoded by HGNC:3078.